bg11-EX_photon_e:5.41-1_b_sunrise_30Context_Model (extrevaro/e-merlin): Glyoxylate Metabolism
Organism: an organism or community that the file does not name
3 reactions and 6 genes.
The model file names no subsystems; reactions are grouped by the subsystem or pathway that their identifiers have in BiGG, VMH, KEGG or MetaCyc, so a group may be only a fragment of its pathway.

1. Glycerate kinase (GLYCK), EC 2.7.1.31
   ATP C10H12N5O13P3 + (R)-Glycerate -> ADP C10H12N5O10P2 + H+ + 3-Phospho-D-glycerate  (cytosol)
   Genes: SGL_RS06360

2. Glycolate dehydrogenase (NAD) (GLYCLTDx), EC 1.1.1.26, 1.1.1.29, 1.1.1.79
   NAD+ + Glycolate C2H3O3 -> H+ + NADH + Glyoxylate  (cytosol)
   Genes: (SGL_RS03315 and SGL_RS04800 and SGL_RS09800) or (SGL_RS03315 and SGL_RS04800 and SGL_RS13765)

3. Glyoxalate carboligase (GLXCL), EC 4.1.1.47
   H+ + 2 Glyoxylate -> CO2 + 2-Hydroxy-3-oxopropanoate  (cytosol)
   Genes: SGL_RS09150

Genes: SGL_RS06360, SGL_RS09150, SGL_RS03315, SGL_RS04800, SGL_RS09800, SGL_RS13765